One subsystem of 100 (emmaatlls/git_repository_emma), a genome-scale metabolic model of an organism or community that the file does not name: 34 reactions and 41 genes.
The model file names no subsystems; reactions are grouped by the subsystem or pathway that their identifiers have in BiGG, VMH, KEGG or MetaCyc, so a group may be only a fragment of its pathway.

1. ATP synthase (four protons for one ATP) (periplasm), EC 3.6.3.14
   ADP [cytosol] + 4 H+ [periplasm] + Phosphate [cytosol] ⇌ ATP [cytosol] + H2O [cytosol] + 3 H+ [cytosol]
   Genes: DNMBOK_00328 or (DNMBOK_00328 and DNMBOK_00561)
   MetaNetX MNXR96136

2. Cytochrome oxidase bd (ubiquinol-8: 2 protons)
   2 H+ [cytosol] + 0.5 O2 [cytosol] + Ubiquinol-8 [cytosol] → H2O [cytosol] + 2 H+ [extracellular space] + Ubiquinone-8 [cytosol]
   Genes: DNMBOK_04364
   MetaNetX MNXR97031

3. Cytochrome oxidase bd (ubiquinol-8: 2 protons) (periplasm)
   2 H+ [cytosol] + 0.5 O2 [cytosol] + Ubiquinol-8 [cytosol] → H2O [cytosol] + 2 H+ [periplasm] + Ubiquinone-8 [cytosol]
   Genes: DNMBOK_04363 or DNMBOK_04364
   MetaNetX MNXR97031

4. Cytochrome oxidase bo3 (ubiquinol-8: 4 protons) (periplasm)
   4 H+ [cytosol] + 0.5 O2 [cytosol] + Ubiquinol-8 [cytosol] → H2O [cytosol] + 4 H+ [periplasm] + Ubiquinone-8 [cytosol]
   Genes: DNMBOK_01192
   MetaNetX MNXR97036

5. Formate dehydrogenase (quinone-8) (periplasm)
   Formate [periplasm] + 2 H+ [cytosol] + Ubiquinone-8 [cytosol] → CO2 [periplasm] + H+ [periplasm] + Ubiquinol-8 [cytosol]
   Genes: DNMBOK_04083
   Rhea 29075, 29076; MetaNetX MNXR99478

6. Formate dehydrogenase (quinone-8) (periplasm), EC 1.2.2.1
   Formate [periplasm] + 2 H+ [cytosol] + Ubiquinone-8 [cytosol] → CO2 [cytosol] + H+ [periplasm] + Ubiquinol-8 [cytosol]
   Genes: DNMBOK_04083
   MetaNetX MNXR99479

7. Glucose dehydrogenase (ubiquinone-8 as acceptor) (periplasm)
   D-Glucose [periplasm] + H2O [periplasm] + Ubiquinone-8 [cytosol] → D-Gluconate [periplasm] + H+ [periplasm] + Ubiquinol-8 [cytosol]
   Genes: DNMBOK_02554
   MetaNetX MNXR100177

8. L-Lactate dehydrogenase (ubiquinone), EC 1.1.2.3
   L-Lactate + Ubiquinone-8 → Pyruvate + Ubiquinol-8  (cytosol)
   Genes: DNMBOK_03677 and DNMBOK_03678
   MetaNetX MNXR101273

9. NADH dehydrogenase (ubiquinone-8 & 3 protons) (periplasm), EC 1.6.5.3
   4 H+ [cytosol] + Nicotinamide adenine dinucleotide - reduced [cytosol] + Ubiquinone-8 [cytosol] → 3 H+ [periplasm] + Nicotinamide adenine dinucleotide [cytosol] + Ubiquinol-8 [cytosol]
   Genes: DNMBOK_00747 or (DNMBOK_00743 and DNMBOK_00747)
   MetaNetX MNXR101864

10. NADH dehydrogenase (ubiquinone-8 )
   H+ + Nicotinamide adenine dinucleotide - reduced + Ubiquinone-8 → Nicotinamide adenine dinucleotide + Ubiquinol-8  (cytosol)
   Genes: DNMBOK_01538 or DNMBOK_01836 or DNMBOK_02645 or DNMBOK_03083 or (DNMBOK_00743 and DNMBOK_00747)
   Rhea 29107, 29108; MetaNetX MNXR101872

11. NADPH Quinone Reductase (Ubiquinone-8)
   H+ + Nicotinamide adenine dinucleotide phosphate - reduced + Ubiquinone-8 → Nicotinamide adenine dinucleotide phosphate + Ubiquinol-8  (cytosol)
   Genes: DNMBOK_01538 or DNMBOK_03095 or DNMBOK_04043 or DNMBOK_04922
   Rhea 29111, 29112; MetaNetX MNXR101891

12. Polyphosphate kinase
   ATP + Phosphate → ADP + Diphosphate  (cytosol)
   Genes: DNMBOK_03904 or DNMBOK_04534

13. Polyphosphate kinase
   ATP + Diphosphate → ADP + Inorganic triphosphate  (cytosol)
   Genes: DNMBOK_03904 or DNMBOK_04534

14. Quinol monooxygenase (Ubiquinol-8)
   2 O2 + Ubiquinol-8 → 2 H+ + 2 Superoxide anion + Ubiquinone-8  (cytosol)
   Rhea 29175, 29176; MetaNetX MNXR103392

15. Succinate dehyrdogenase
   Flavin adenine dinucleotide reduced + Ubiquinone-8 → Flavin adenine dinucleotide oxidized + Ubiquinol-8  (cytosol)
   Genes: DNMBOK_00995
   MetaNetX MNXR104630

16. Thioredoxin reductase (NADPH), EC 1.6.4.5, 1.8.1.9
   H+ + Nicotinamide adenine dinucleotide phosphate - reduced + Oxidized thioredoxin → Nicotinamide adenine dinucleotide phosphate + Reduced thioredoxin  (cytosol)
   Genes: DNMBOK_00437 or DNMBOK_01030 or DNMBOK_01154 or DNMBOK_02467 or DNMBOK_03150 or DNMBOK_04096 or DNMBOK_04841 or (DNMBOK_00437 and DNMBOK_03488) or (DNMBOK_00849 and DNMBOK_04841) or (DNMBOK_01154 and DNMBOK_04841)
   KEGG R02016; MetaNetX MNXR104766

17. Ubiquinol   cytochrome c reductase
   2 Ferricytochrome c C42H52FeN8O6S2 [cytosol] + 2 H+ [cytosol] + Ubiquinol-8 [cytosol] → 2 Ferrocytochrome c C42H53FeN8O6S2 [cytosol] + 2 H+ [periplasm] + Ubiquinone-8 [cytosol]
   MetaNetX MNXR96964

18. CYO1b
   2 Ferrocytochrome c C42H53FeN8O6S2 + 0.5 O2 → 2 Ferricytochrome c C42H52FeN8O6S2 + H2O  (cytosol)
   Genes: DNMBOK_01171 and DNMBOK_01172 and DNMBOK_01192
   MetaNetX MNXR96966

19. Cytochrome c oxidase aa3  2 protons1 electron    periplasm
   2 Ferrocytochrome c C42H53FeN8O6S2 [cytosol] + 2 H+ [cytosol] + 0.5 O2 [cytosol] → 2 Ferricytochrome c C42H52FeN8O6S2 [cytosol] + H2O [cytosol] + 2 H+ [periplasm]
   Genes: DNMBOK_01192 and DNMBOK_02088

20. Cytochrome c oxidase bb3  05 protons1 electron    periplasm
   2 Ferrocytochrome c C42H53FeN8O6S2 [cytosol] + H+ [cytosol] + 0.5 O2 [cytosol] → 2 Ferricytochrome c C42H52FeN8O6S2 [cytosol] + H2O [cytosol] + H+ [periplasm]
   Genes: DNMBOK_02204 and DNMBOK_02206

21. Cytochrome oxidase bd (menaquinol-8: 2 protons) (periplasm)
   2 H+ [cytosol] + Menaquinol 8 [cytosol] + 0.5 O2 [cytosol] → H2O [cytosol] + 2 H+ [periplasm] + Menaquinone 8 [cytosol]
   Genes: DNMBOK_04363 or (DNMBOK_04363 and DNMBOK_04364)
   MetaNetX MNXR97032

22. Formate Dehydrogenase (menaquinone-8) (periplasm)
   Formate [periplasm] + 2 H+ [cytosol] + Menaquinone 8 [cytosol] → CO2 [periplasm] + H+ [periplasm] + Menaquinol 8 [cytosol]
   Genes: DNMBOK_04083
   MetaNetX MNXR99480

23. Dimethyl sulfoxide reductase (Menaquinol 8) (periplasm)
   Dimethyl sulfoxide [periplasm] + Menaquinol 8 [cytosol] → Dimethyl sulfide [periplasm] + H2O [periplasm] + Menaquinone 8 [cytosol]
   Genes: DNMBOK_04083
   MetaNetX MNXR97530

24. Formate Dehydrogenase (menaquinone-8) (periplasm), EC 1.2.2.1
   Formate [periplasm] + 2 H+ [cytosol] + Menaquinone 8 [cytosol] → CO2 [cytosol] + H+ [periplasm] + Menaquinol 8 [cytosol]
   Genes: DNMBOK_04083
   MetaNetX MNXR99481

25. Nitrate reductase (Menaquinol-8)
   2 H+ [cytosol] + Menaquinol 8 [cytosol] + Nitrate [cytosol] → H2O [cytosol] + 2 H+ [extracellular space] + Menaquinone 8 [cytosol] + Nitrite [cytosol]
   Genes: DNMBOK_04066
   Rhea 29139, 29140; MetaNetX MNXR101988

26. L-Lactate dehydrogenase (menaquinone), EC 1.1.2.3
   L-Lactate + Menaquinone 8 → Menaquinol 8 + Pyruvate  (cytosol)
   Genes: DNMBOK_03677 and DNMBOK_03678
   MetaNetX MNXR101275

27. NADH dehydrogenase (menaquinone-8 & 0 protons)
   H+ + Menaquinone 8 + Nicotinamide adenine dinucleotide - reduced → Menaquinol 8 + Nicotinamide adenine dinucleotide  (cytosol)
   Genes: DNMBOK_01836 or DNMBOK_02645 or (DNMBOK_00743 and DNMBOK_00747) or (DNMBOK_00737 and DNMBOK_00739 and DNMBOK_00743 and DNMBOK_00746 and DNMBOK_00747)
   Rhea 29243, 29244; MetaNetX MNXR101863

28. NADH dehydrogenase (menaquinone-8 & 3 protons) (periplasm), EC 1.6.5.3
   4 H+ [cytosol] + Menaquinone 8 [cytosol] + Nicotinamide adenine dinucleotide - reduced [cytosol] → 3 H+ [periplasm] + Menaquinol 8 [cytosol] + Nicotinamide adenine dinucleotide [cytosol]
   Genes: DNMBOK_00747 or (DNMBOK_00743 and DNMBOK_00747)
   MetaNetX MNXR101865

29. NADPH Quinone Reductase (Menaquinone-8)
   H+ + Menaquinone 8 + Nicotinamide adenine dinucleotide phosphate - reduced → Menaquinol 8 + Nicotinamide adenine dinucleotide phosphate  (cytosol)
   Genes: DNMBOK_04043
   Rhea 29115, 29116; MetaNetX MNXR101892

30. Nitrite Reductase (NADH), EC 1.7.1.15, 1.7.1.4
   5 H+ + 3 Nicotinamide adenine dinucleotide - reduced + Nitrite → 2 H2O + 3 Nicotinamide adenine dinucleotide + Ammonium  (cytosol)
   Genes: DNMBOK_04052 or (DNMBOK_04052 and DNMBOK_04053)
   Rhea 24628, 24629; KEGG R00787; MetaNetX MNXR102062

31. Dimethyl sulfoxide reductase (Demethylmenaquinol 8) (periplasm)
   2-Demethylmenaquinol 8 [cytosol] + Dimethyl sulfoxide [periplasm] → 2-Demethylmenaquinone 8 [cytosol] + Dimethyl sulfide [periplasm] + H2O [periplasm]
   Genes: DNMBOK_04083
   MetaNetX MNXR97532

32. NADH dehydrogenase (demethylmenaquinone-8 & 3 protons) (periplasm), EC 1.6.5.3
   2-Demethylmenaquinone 8 [cytosol] + 4 H+ [cytosol] + Nicotinamide adenine dinucleotide - reduced [cytosol] → 2-Demethylmenaquinol 8 [cytosol] + 3 H+ [periplasm] + Nicotinamide adenine dinucleotide [cytosol]
   Genes: DNMBOK_00747 or (DNMBOK_00743 and DNMBOK_00747)
   MetaNetX MNXR101866

33. NADH dehydrogenase (demethylmenaquinone-8 & 0 protons)
   2-Demethylmenaquinone 8 + H+ + Nicotinamide adenine dinucleotide - reduced → 2-Demethylmenaquinol 8 + Nicotinamide adenine dinucleotide  (cytosol)
   Genes: DNMBOK_01836 or DNMBOK_02645 or (DNMBOK_00743 and DNMBOK_00747) or (DNMBOK_00737 and DNMBOK_00739 and DNMBOK_00743 and DNMBOK_00746 and DNMBOK_00747)
   Rhea 30507, 30508; MetaNetX MNXR101876

34. NADPH Quinone Reductase (2-Demethylmenaquinone-8)
   2-Demethylmenaquinone 8 + H+ + Nicotinamide adenine dinucleotide phosphate - reduced → 2-Demethylmenaquinol 8 + Nicotinamide adenine dinucleotide phosphate  (cytosol)
   Genes: DNMBOK_04043
   Rhea 30511, 30512; MetaNetX MNXR101893

Subsystem: Oxidative Phosphorylation